NAD metabolism in Kytococcus sedentarius DSM 20547
Subsystem of AGORA 1.03 Kytococcus sedentarius DSM 20547, a genome-scale metabolic model of Kytococcus sedentarius DSM 20547. It holds 20 reactions and 15 genes.

1. L-aspartate oxidase, EC 1.4.3.16, 1.4.3.2
   L-aspartate(1-) + H2O + O2 → Hydrogen peroxide + Ammonium + Oxaloacetate  (cytosol)
   Genes: g.1725.peg.1629

2. L-aspartate oxidase, EC 1.5.99
   L-aspartate(1-) + Fumarate → H+ + Iminoaspartate + Succinate  (cytosol)

3. quinolinate synthase, EC 2.5.1.72
   Dihydroxyacetone phosphate + Iminoaspartate → 2 H2O + phosphate + quinolinate(2-)  (cytosol)
   Genes: 478801.4.peg.84

4. Nicotinate-Nucleotide Diphosphorylase (Carboxylating), EC 2.4.2.19
   2 H+ + 5-Phospho-alpha-D-ribose 1-diphosphate + quinolinate(2-) → CO2 + Nicotinate D-ribonucleotide + Diphosphate  (cytosol)
   Genes: 478801.4.peg.86

5. Nicotinate-Nucleotide Adenylyltransferase, EC 2.7.7.1, 2.7.7.18
   ATP + H+ + Nicotinate D-ribonucleotide → Deamino-NAD+ + Diphosphate  (cytosol)
   Genes: 478801.4.peg.848

6. NAD synthase (nh3), EC 6.3.1.5, 6.3.5.1
   ATP + Deamino-NAD+ + Ammonium → AMP + H+ + NAD+ + Diphosphate  (cytosol)
   Genes: 478801.4.peg.1657

7. NAD Synthase (Glutamine-Hydrolysing), EC 6.3.5.1
   ATP + Deamino-NAD+ + L-glutamine + H2O → AMP + L-glutamate(1-) + H+ + NAD+ + Diphosphate  (cytosol)

8. Nicotinate-nucleotide dimethylbenzimidazole phosphoribosyltransferase, EC 2.4.2.21
   5,6-Dimethylbenzimidazole + Nicotinate D-ribonucleotide → N1-(5-Phospho-alpha-D-ribosyl)-5,6-dimethylbenzimidazole + H+ + Nicotinate  (cytosol)
   Genes: unknown gene

9. NAPRTase, EC 2.4.2.11
   H+ + Nicotinate + 5-Phospho-alpha-D-ribose 1-diphosphate → Nicotinate D-ribonucleotide + Diphosphate  (cytosol)
   Genes: g.1725.peg.247

10. Nicotinate D-Ribonucleotide Phosphohydrolase, EC 3.1.3.-, 3.1.3.5
   H2O + Nicotinate D-ribonucleotide → Nicotinate D-ribonucleoside + phosphate  (cytosol)
   Genes: g.1725.peg.2591

11. nucleotide phosphatase, EC 2.4.2.1
   H+ + Nicotinate + alpha-D-Ribose 1-phosphate ⇌ Nicotinate D-ribonucleoside + phosphate  (cytosol)
   Genes: g.1725.peg.2215 or g.1725.peg.901

12. L-aspartate oxidase, EC 1.4.3.16
   L-aspartate(1-) + O2 → Hydrogen peroxide + H+ + Iminoaspartate  (cytosol)
   Genes: g.1725.peg.1629

13. L-aspartate oxidase
   L-aspartate(1-) + FMN → Reduced FMN + H+ + Iminoaspartate  (cytosol)
   Genes: 478801.4.peg.85

14. NAD Kinase, EC 2.7.1.23
   ATP + NAD+ → ADP + H+ + NADP+  (cytosol)
   Genes: g.1725.peg.589

15. NAD kinase (dTTP), EC 2.7.1.23
   dTTP + NAD+ → dTDP + H+ + NADP+  (cytosol)
   Genes: g.1725.peg.589

16. NAD Nucleosidase, EC 3.2.2.5, 3.2.2.6, 3.5.1.-
   H2O + NAD+ → ADPribose + H+ + Nicotinamide  (cytosol)

17. nicotinamidase, EC 3.5.1.19
   H2O + Nicotinamide → Nicotinate + Ammonium  (cytosol)
   Genes: g.1725.peg.226

18. Purine-Nucleoside Phosphorylase, EC 2.4.2, 2.4.2.1
   phosphate + N-Ribosylnicotinamide ⇌ H+ + Nicotinamide + alpha-D-Ribose 1-phosphate  (cytosol)
   Genes: g.1725.peg.901 or g.1725.peg.2215

19. nicotinamide-nucleotide adenylyltransferase, EC 2.7.7.1, 2.7.7.18
   ATP + H+ + NMN → NAD+ + Diphosphate  (cytosol)
   Genes: g.1725.peg.2034 or g.1725.peg.914

20. NMN phosphatase
   ADP + H+ + NMN → ATP + N-Ribosylnicotinamide  (cytosol)
   Genes: g.1725.peg.78

Genes: g.1725.peg.1629, 478801.4.peg.85, g.1725.peg.589, 478801.4.peg.1657, g.1725.peg.247, g.1725.peg.2034, g.1725.peg.914, g.1725.peg.78, g.1725.peg.226, 478801.4.peg.848, 478801.4.peg.86, g.1725.peg.2215, g.1725.peg.901, g.1725.peg.2591, 478801.4.peg.84